Cysteine and methionine metabolism in an organism or community that the file does not name
Subsystem of HOT1A3_NCBI_EC_numbers_nogap_model_SEED_model (wosnat/HOT1A3-model), a genome-scale metabolic model of an organism or community that the file does not name. It holds 14 reactions and 15 genes.
The model file names no subsystems; reactions are grouped by the subsystem or pathway that their identifiers have in BiGG, VMH, KEGG or MetaCyc, so a group may be only a fragment of its pathway.

- Acetyl-CoA + L-Serine → CoA + O-Acetyl-L-serine in the cytosol_0. acetyl CoA L serine O acetyltransferase (EC 2.3.1.30), encoded by ACZ81_RS00810 or ACZ81_RS13555.
- H2S + O-Acetyl-L-serine → Acetate + L-Cysteine in the cytosol_0. O3 acetyl L serine hydrogen sulfide 2 amino 2 carboxyethyltransferase (EC 2.5.1.47, 2.5.1.65), encoded by ACZ81_RS10910.
- H2S2O3 + O-Acetyl-L-serine ⇌ Acetate + H+ + S-sulfocysteine in the cytosol_0. O3-Acetyl-L-serine acetate-lyase (adding hydrogen sulfide) (EC 2.5.1.47, 2.5.1.48), encoded by ACZ81_RS10910.
- H2O + 5-Methylthioadenosine ⇌ Adenine + 5-Methylthio-D-ribose in the cytosol_0. Methylthioadenosine methylthioribohydrolase (EC 3.2.2.16, 3.2.2.9), encoded by ACZ81_RS15365.
- H2O + S-Adenosyl-homocysteine ⇌ Adenine + S-Ribosylhomocysteine in the cytosol_0. S-Adenosyl-L-homocysteine homocysteinylribohydrolase (EC 3.2.2.9), encoded by ACZ81_RS15365.
- Acetyl-CoA + L-Homoserine → CoA + O-Acetyl-L-homoserine in the cytosol_0. Acetyl-CoA:L-homoserine O-acetyltransferase (EC 2.3.1.31), encoded by ACZ81_RS07015.
- L-Serine ⇌ H2O + Dehydroalanine in the cytosol_0. L-Serine hydro-lyase (deaminating) (EC 4.3.1.17), encoded by ACZ81_RS10115.
- Succinyl-CoA + L-Homoserine → CoA + O-Succinyl-L-homoserine in the cytosol_0. Succinyl-CoA:L-homoserine O-succinyltransferase (EC 2.3.1.46), encoded by ACZ81_RS05305.
- H2S + O-Succinyl-L-homoserine → Succinate + Homocysteine in the cytosol_0. O4 succinyl L homoserine hydrogen sulfide S 3 amino 3 carboxypropyltransferase (EC 2.5.1.-, 2.5.1.48), encoded by ACZ81_RS04850.
- Homocysteine + 5-Methyltetrahydrofolate ⇌ L-Methionine + Tetrahydrofolate in the cytosol_0. 5-Methyltetrahydrofolate:L-homocysteine S-methyltransferase (EC 2.1.1.13), encoded by ACZ81_RS05315 or ACZ81_RS11435.
- H2O + ATP + L-Methionine → Phosphate + PPi + S-Adenosyl-L-methionine + H+ in the cytosol_0. ATP L methionine S adenosyltransferase (EC 2.5.1.6), encoded by ACZ81_RS03930.
- S-Adenosyl-L-methionine → S-Adenosyl-homocysteine + H+ in the cytosol_0. S adenosyl L methionine premithramycin A3 C methyltransferase (EC 2.1.1.-), encoded by ACZ81_RS08365 or ACZ81_RS13490.
- H2O + S-Adenosyl-homocysteine ⇌ Homocysteine + Adenosine in the cytosol_0. S-Adenosyl-L-homocysteine hydrolase (EC 3.3.1.1), encoded by ACZ81_RS15875.
- NADPH + H+ + S-Glutathionyl-L-cysteine → NADP + GSH + L-Cysteine in the cytosol_0. L cysteine glutathione NADP plus oxidoreductase disulfide forming (EC 1.8.1.10, 1.8.1.9), encoded by ACZ81_RS09235.